Riboflavin metabolism - Glaesserella parasuis ZJ0906
KEGG pathway hpaz00740
Organism: Glaesserella parasuis ZJ0906 (Prokaryotes > Bacteria > other Gammaproteobacteria > Glaesserella)
Genes are placed on KEGG's reference pathway by orthology. The organism may not use every step.
Class: Metabolism > Metabolism of cofactors and vitamins

[Riboflavin biosynthesis, plants and bacteria, GTP => riboflavin/FMN/FAD (module M00125, partly present)]
1) GTP => 2,5-Diamino-6-(5-phospho-D-ribosylamino)pyrimidin-4(3H)-one. GTP + 4 H2O <=> Formate + 2,5-Diamino-6-(5-phospho-D-ribosylamino)pyrimidin-4(3H)-one + 2 Orthophosphate (R00425, EC 3.5.4.25). Catalysed by 3,4-dihydroxy 2-butanone 4-phosphate synthase / GTP cyclohydrolase II: K756_00965.
2) 2,5-Diamino-6-(5-phospho-D-ribosylamino)pyrimidin-4(3H)-one => 5-Amino-6-(5'-phosphoribosylamino)uracil. 2,5-Diamino-6-(5-phospho-D-ribosylamino)pyrimidin-4(3H)-one + H2O <=> 5-Amino-6-(5'-phosphoribosylamino)uracil + Ammonia (R03459, EC 3.5.4.26). Catalysed by diaminohydroxyphosphoribosylaminopyrimidine deaminase / 5-amino-6-(5-phosphoribosylamino)uracil reductase: K756_00955.
3) 5-Amino-6-(5'-phosphoribosylamino)uracil => 5-Amino-6-(5'-phospho-D-ribitylamino)uracil. 5-Amino-6-(5'-phospho-D-ribitylamino)uracil + NADP+ <=> 5-Amino-6-(5'-phosphoribosylamino)uracil + NADPH + H+ (R03458, EC 1.1.1.193). Catalysed by diaminohydroxyphosphoribosylaminopyrimidine deaminase / 5-amino-6-(5-phosphoribosylamino)uracil reductase: K756_00955.
4) 5-Amino-6-(5'-phospho-D-ribitylamino)uracil => 5-Amino-6-(1-D-ribitylamino)uracil. Reaction R07280. No gene is listed for this step.
5) New starting compound: D-Ribulose 5-phosphate => L-3,4-Dihydroxybutan-2-one 4-phosphate. D-Ribulose 5-phosphate <=> L-3,4-Dihydroxybutan-2-one 4-phosphate + Formate (R07281, EC 4.1.99.12). Catalysed by 3,4-dihydroxy 2-butanone 4-phosphate synthase / GTP cyclohydrolase II: K756_00965.
6) 5-Amino-6-(1-D-ribitylamino)uracil + L-3,4-Dihydroxybutan-2-one 4-phosphate => 6,7-Dimethyl-8-(D-ribityl)lumazine. 5-Amino-6-(1-D-ribitylamino)uracil + L-3,4-Dihydroxybutan-2-one 4-phosphate <=> 6,7-Dimethyl-8-(D-ribityl)lumazine + 2 H2O + Orthophosphate (R04457, EC 2.5.1.78). Catalysed by 6,7-dimethyl-8-ribityllumazine synthase: ribH (K756_00975).
7) 6,7-Dimethyl-8-(D-ribityl)lumazine => Riboflavin. 2 6,7-Dimethyl-8-(D-ribityl)lumazine <=> Riboflavin + 5-Amino-6-(1-D-ribitylamino)uracil (R00066, EC 2.5.1.9). Catalysed by riboflavin synthase: K756_00960.
8) Riboflavin => FMN. ATP + Riboflavin <=> ADP + FMN (R00549, EC 2.7.1.26). Catalysed by riboflavin kinase / FMN adenylyltransferase: K756_01910.
9) FMN => FAD. ATP + FMN <=> Diphosphate + FAD (R00161, EC 2.7.7.2). Catalysed by riboflavin kinase / FMN adenylyltransferase: K756_01910.

[Further reactions]
FMN => Riboflavin. FMN + H2O <=> Riboflavin + Orthophosphate (R00548, EC 3.1.3.2). Catalysed by acid phosphatase (class B): aphA (K756_10080).
Dimethylallyl phosphate + Reduced FMN => Prenylated FMNH2. Dimethylallyl phosphate + Reduced FMN <=> Prenylated FMNH2 + Orthophosphate (R11225, EC 2.5.1.129). Catalysed by flavin prenyltransferase: K756_04965.
Dimethylallyl diphosphate => Dimethylallyl phosphate. Dimethylallyl diphosphate + H2O <=> Dimethylallyl phosphate + Orthophosphate (R12896, EC 3.6.1.-). Catalysed by ADP-ribose diphosphatase: nudF (K756_10275).

[Compounds on the reference map, across all species]
FAD; GTP; FMN; D-Ribulose 5-phosphate; Dimethylallyl diphosphate; Riboflavin; Ribitol; Reduced riboflavin; 5-Amino-6-(5'-phosphoribosylamino)uracil; 2,5-Diamino-6-(5-phospho-D-ribosylamino)pyrimidin-4(3H)-one; FADH2; Prenol; Lumichrome; Reduced FMN; Dimethylbenzimidazole; 6,7-Dimethyl-8-(D-ribityl)lumazine; 5-Amino-6-(5'-phospho-D-ribitylamino)uracil; 5-Amino-6-(1-D-ribitylamino)uracil; 7-Hydroxy-6-methyl-8-ribityllumazine; L-3,4-Dihydroxybutan-2-one 4-phosphate; 2-Amino-5-formylamino-6-(5-phospho-D-ribosylamino)pyrimidin-4(3H)-one; 2,5-Diamino-6-(5-phospho-D-ribitylamino)pyrimidin-4(3H)-one; Dimethylallyl phosphate; Prenylated FMNH2

[Related pathways]
Pentose phosphate pathway; Pentose and glucuronate interconversions; Purine metabolism; Porphyrin metabolism; Terpenoid backbone biosynthesis
